One subsystem of Lactobacillus nagelii DSM 13675 (Tjmoutinho/Lactobacillus), a genome-scale metabolic model of Liquorilactobacillus nagelii DSM 13675: 10 reactions and 10 genes.
The model file names no subsystems; reactions are grouped by the subsystem or pathway that their identifiers have in BiGG, VMH, KEGG or MetaCyc, so a group may be only a fragment of its pathway.

reaction | equation | compartment | EC | gene rule | PMID
ATP:4-(Cytidine 5'-diphospho)-2-C-methyl-D-erythritol 2-phosphotransferase | ATP + 4--cytidine5-diphospho-2-C-methyl-D-erythritol <-> ADP + H+ + 2-phospho-4--cytidine5-diphospho-2-C-methyl-D-erythritol | cytosol | 2.7.1.148 | 1122150_._3_._peg_._1101 | -
ATP:(R)-mevalonate 5-phosphotransferase | ATP + Mevalonic acid <-> ADP + H+ + 5-phosphomevalonate | cytosol | 2.7.1.36 | 1122150_._3_._peg_._990 or (1122150_._3_._peg_._1915 or 1122150_._3_._peg_._420) | -
ATP:(R)-5-phosphomevalonate phosphotransferase | ATP + H+ + 5-phosphomevalonate <-> ADP + 5-diphosphomevalonate | cytosol | 2.7.4.2 | 1122150_._3_._peg_._988 | -
ATP:(R)-5-diphosphomevalonate carboxy-lyase (adding ATP; isopentenyl-diphosphate-forming) | ATP + 5-diphosphomevalonate -> ADP + Phosphate + CO2 + Isopentenyldiphosphate | cytosol | 4.1.1.33 | 1122150_._3_._peg_._989 | -
Isopentenyl-diphosphate delta3-delta2-isomerase | Isopentenyldiphosphate <-> DMAPP | cytosol | 5.3.3.2 | 1122150_._3_._peg_._987 | -
Dimethylallyl-diphosphate:isopentenyl-diphosphate | Isopentenyldiphosphate + DMAPP -> PPi + H+ + Geranyldiphosphate | cytosol | 2.5.1.1 | 1122150_._3_._peg_._1518 | -
Geranyl-diphosphate:isopentenyl-diphosphate geranyltrans-transferase | Isopentenyldiphosphate + Geranyldiphosphate -> PPi + H+ + Farnesyldiphosphate | cytosol | 2.5.1.10 | 1122150_._3_._peg_._1518 or 1122150_._3_._peg_._1518 | -
Undecaprenyl diphosphate synthase | 8 Isopentenyldiphosphate + Farnesyldiphosphate <-> 8 PPi + 8 H+ + Bactoprenyl diphosphate | cytosol | 2.5.1.31 | 1122150_._3_._peg_._1533 | -
(2E,6E)-farnesyl-diphosphate:isopentenyl-diphosphate farnesyltranstransferase (adding 3 isopentenyl units) | 3 Isopentenyldiphosphate + Farnesyldiphosphate -> 3 PPi + 3 H+ + all-trans-Hexaprenyl diphosphate | cytosol | 2.5.1.83 | - | -
(R)-Mevalonate:NAD+ oxidoreductase (CoA-acetylating) | 2 NAD + CoA + Mevalonic acid <-> 2 NADH + 2 H+ + HMG-CoA | cytosol | 1.1.1.88 | 1122150_._3_._peg_._1093 | -

Genes: 1122150_._3_._peg_._987, 1122150_._3_._peg_._1101, 1122150_._3_._peg_._989, 1122150_._3_._peg_._990, 1122150_._3_._peg_._1915, 1122150_._3_._peg_._420, 1122150_._3_._peg_._1093, 1122150_._3_._peg_._1518, 1122150_._3_._peg_._988, 1122150_._3_._peg_._1533

Subsystem: Terpenoid backbone biosynthesis